Pathway: Novobiocin biosynthesis - Rhodoferax sp. GW822-FHT02A01
KEGG pathway rhog00401
Organism: Rhodoferax sp. GW822-FHT02A01 (Prokaryotes > Bacteria > Betaproteobacteria > Rhodoferax)
The steps and any description are KEGG's general ones. This genome's genes are matched to them by orthology.
Only part of this genome's gene assignments is listed here.
Class: Metabolism > Biosynthesis of other secondary metabolites

[Reactions]
- L-Tyrosine <=> 3-(4-Hydroxyphenyl)pyruvate. L-Tyrosine + 2-Oxoglutarate <=> 3-(4-Hydroxyphenyl)pyruvate + L-Glutamate (R00734, EC 2.6.1.9). Catalysed by histidinol-phosphate aminotransferase: hisC (AAGF34_01100), hisC (AAGF34_11740).
